nitrate reduction in Ralstonia pseudosolanacearum GMI1000
Subsystem of Ralstonia solanacearum GMI1000 iRP1476 (SysBioInra/RBApy), a genome-scale metabolic model of Ralstonia pseudosolanacearum GMI1000. It holds 3 reactions and 7 genes.

1. nitrite Reductase Cytochrom c periplasm, EC 1.7.2.1
   2 proton H [periplasm] + 2 Ferrocytochrome_c [cytoplasm] + Nitrite [periplasm] => Nitric_oxide [periplasm] + H2O [periplasm] + 2 Ferricytochrome_c [cytoplasm]
   Genes: RSp1503

2. nitric oxide reductase cytochrom c, EC 1.7.2.5
   2 Ferrocytochrome_c [cytoplasm] + 2 proton H [periplasm] + 2 Nitric_oxide [periplasm] => Nitrous_oxide [periplasm] + 2 Ferricytochrome_c [cytoplasm] + H2O [periplasm]
   Genes: RSp1505

3. nitrous oxide reductase periplasmic, EC 1.7.2.4
   2 proton H [periplasm] + Nitrous_oxide [periplasm] + 2 Ferrocytochrome_c [cytoplasm] => 2 Ferricytochrome_c [cytoplasm] + nitrogen [periplasm] + H2O [periplasm]
   Genes: RSp1368 and RSp1371 and RSp1370 and RSp1373 and RSp1372